One subsystem of metaCycRxns (SysBioChalmers/RAVEN), a genome-scale metabolic model of an organism or community that the file does not name: 19 reactions.

- L-methylmalonyl-CoA ⇌ Succinyl-CoA. (R)-2-Methyl-3-oxopropanoyl-CoA CoA-carbonylmutase (EC 5.4.99.2), no gene assigned.
- Mesaconate + Succinyl-CoA → Mesaconyl-CoA + Succinate. succinyl-CoA:mesaconate CoA-transferase, no gene assigned. PMID 21252347.
- (2R,3S)-beta-methylmalyl-CoA ⇌ Mesaconyl-CoA + H2O. RXN-8960 (EC 4.2.1.148), no gene assigned.
- ETR-Quinones + Succinate → ETR-Quinols + Fumarate. RXN-14971 (EC 1.3.5.1), no gene assigned.
- L-Malate ⇌ Fumarate + H2O. (S)-Malate hydro-lyase (EC 4.2.1.2), no gene assigned.
- ATP + CoA + Succinate ⇌ ADP + Phosphate + Succinyl-CoA. Succinate:CoA ligase (ADP-forming) (EC 6.2.1.5), no gene assigned.
- L-methylmalonyl-CoA ⇌ D-methylmalonyl-CoA. (R)-2-Methyl-3-oxopropanoyl-CoA 2-epimerase (EC 5.1.99.1), no gene assigned.
- ATP + H2CO3 + Propionyl-CoA ⇌ ADP + D-methylmalonyl-CoA + H+ + Phosphate. Propanoyl-CoA:carbon-dioxide ligase (ADP-forming) (EC 6.4.1.3), no gene assigned.
- L-threo-3-Methylaspartate ⇌ L-Glutamate. L-threo-3-Methylaspartate carboxy-aminomethylmutase (EC 5.4.99.1), no gene assigned.
- L-Glutamate + NAD + H2O → 2-Oxoglutarate + NH3 + NADH + H+. L-Glutamate:NAD+ oxidoreductase (deaminating) (EC 1.4.1.2), no gene assigned.
- NADP + D-threo-Isocitric acid ⇌ 2-Oxoglutarate + CO2 + NADPH. IDH (ambiguous) (EC 1.1.1.42), no gene assigned.
- L-threo-3-Methylaspartate ⇌ NH3 + Mesaconate. L-threo-3-Methylaspartate ammonia-lyase (EC 4.3.1.2), no gene assigned.
- Malyl-CoA ⇌ Acetyl-CoA + Glyoxalate. (3S)-3-Carboxy-3-hydroxypropanoyl-CoA glyoxylate-lyase (EC 4.1.3.24), no gene assigned.
- Acetyl-CoA + Oxaloacetate + H2O → Citrate + CoA + H+. Citrate oxaloacetate-lyase ((pro-3S)-CH2COO- -> acetyl-CoA) (EC 2.3.3.16, 2.3.3.1), no gene assigned.
- Citrate ⇌ cis-Aconitate + H2O. citrate hydro-lyase, no gene assigned.
- cis-Aconitate + H2O ⇌ D-threo-Isocitric acid. cis-aconitate hydratase, no gene assigned.
- (2R,3S)-beta-methylmalyl-CoA ⇌ Glyoxalate + Propionyl-CoA. RXN-8961 (EC 4.1.3.24), no gene assigned.
- Malyl-CoA + H2O → CoA + L-Malate + H+. (S)-malyl-CoA hydrolase (EC 3.1.2.30), no gene assigned.
- L-Malate + NAD ⇌ NADH + Oxaloacetate + H+. (S)-malate:NAD+ oxidoreductase (EC 1.1.1.37), no gene assigned.

Subsystem: methylaspartate cycle